Fatty acid synthesis in an organism or community that the file does not name
Subsystem of lane122s000519_bin.3.s (franciscozorrilla/soil_auxo), a genome-scale metabolic model of an organism or community that the file does not name. It holds 4 reactions and 7 genes.
The model file names no subsystems; reactions are grouped by the subsystem or pathway that their identifiers have in BiGG, VMH, KEGG or MetaCyc, so a group may be only a fragment of its pathway.

1. Fatty acid biosynthesis (n-C14:1)
   Dodecanoyl-ACP (n-C12:0ACP) + 2 H+ + Malonyl-[acyl-carrier protein] + NADPH → Acyl carrier protein + CO2 + H2O + NADP+ + Cis-tetradec-7-enoyl-[acyl-carrier protein] (n-C14:1)  (cytosol)
   Genes: (NODE_2_length_1032879_cov_58_746783_139 and NODE_2_length_1032879_cov_58_746783_796) or (NODE_2_length_1032879_cov_58_746783_796 and NODE_9_length_211221_cov_65_931540_143)

2. B-ketoacyl synthetase (octadecanoate), EC 2.3.1.41
   Acetyl-CoA + 23 H+ + 8 Malonyl CoA + 16 NADPH → 8 CO2 + 9 CoA + 7 H2O + 16 NADP+ + Octadecanoate (n-C18:0)  (cytosol)
   Genes: (NODE_1_length_1116565_cov_55_245852_894 and NODE_2_length_1032879_cov_58_746783_137 and NODE_2_length_1032879_cov_58_746783_139 and NODE_2_length_1032879_cov_58_746783_140) or (NODE_2_length_1032879_cov_58_746783_137 and NODE_2_length_1032879_cov_58_746783_139 and NODE_2_length_1032879_cov_58_746783_140 and NODE_2_length_1032879_cov_58_746783_469)

3. B-ketoacyl synthetase (n-C18:1)
   Acetyl-CoA + 22 H+ + 8 Malonyl CoA + 15 NADPH → 8 CO2 + 9 CoA + 7 H2O + 15 NADP+ + Octadecenoate (n-C18:1)  (cytosol)
   Genes: (NODE_1_length_1116565_cov_55_245852_894 and NODE_2_length_1032879_cov_58_746783_137 and NODE_2_length_1032879_cov_58_746783_139 and NODE_2_length_1032879_cov_58_746783_140) or (NODE_2_length_1032879_cov_58_746783_137 and NODE_2_length_1032879_cov_58_746783_139 and NODE_2_length_1032879_cov_58_746783_140 and NODE_2_length_1032879_cov_58_746783_469)

4. B-ketoacyl synthetase (n-C16:1)
   Acetyl-CoA + 19 H+ + 7 Malonyl CoA + 13 NADPH → 7 CO2 + 8 CoA + 6 H2O + Hexadecenoate (n-C16:1) + 13 NADP+  (cytosol)
   Genes: (NODE_1_length_1116565_cov_55_245852_894 and NODE_2_length_1032879_cov_58_746783_137 and NODE_2_length_1032879_cov_58_746783_139 and NODE_2_length_1032879_cov_58_746783_140) or (NODE_2_length_1032879_cov_58_746783_137 and NODE_2_length_1032879_cov_58_746783_139 and NODE_2_length_1032879_cov_58_746783_140 and NODE_2_length_1032879_cov_58_746783_469)